One subsystem of 38347.3 (emmamglass/PATHGENN), a genome-scale metabolic model of Leptospira interrogans serovar Hardjo-prajitno: 3 reactions and 5 genes.
The model file names no subsystems; reactions are grouped by the subsystem or pathway that their identifiers have in BiGG, VMH, KEGG or MetaCyc, so a group may be only a fragment of its pathway.
The model names genes by KEGG entries, such as npu:Npun_R3683. These are probably homologs, not this organism's own genes.

- 5-Hydroxyferuloyl-CoA + S-Adenosyl-L-methionine <-> Sinapoyl-CoA + S-Adenosyl-homocysteine + H+ in the cytosol. S-Adenosyl-L-Methionine:Caffeoyl-Coa 3-O-Methyltransferase (EC 2.1.1.104), encoded by npu:Npun_R3683 or now:GBF35_42735 or hyj:FHG12_12845.
- 4-Coumarate + H+ -> 4-Vinylphenol + CO2 in the cytosol. phenylacrylic acid decarboxylase (EC 4.1.1.-), encoded by lil:LA_2335 or din:Selin_2041.
- Caffeate + H+ -> 3,4-Dihydroxystyrene + CO2 in the cytosol. rxn02415 (EC 4.1.1.-), encoded by lil:LA_2335 or din:Selin_2041.

Subsystem: Phenylpropanoid biosynthesis